Pathway: Glycerolipid metabolism - Klebsiella pneumoniae subsp. pneumoniae KPNIH32
KEGG pathway kpg00561
Organism: Klebsiella pneumoniae subsp. pneumoniae KPNIH32 (Prokaryotes > Bacteria > Enterobacteria > Klebsiella)
Genes are placed on KEGG's reference pathway by orthology. The organism may not use every step.
Class: Metabolism > Lipid metabolism

Reactions
* sn-Glycerol 3-phosphate => 1-Acyl-sn-glycerol 3-phosphate. sn-Glycerol 3-phosphate + Acyl-CoA <=> 1-Acyl-sn-glycerol 3-phosphate + CoA (R00851, EC 2.3.1.15). Catalysed by glycerol-3-phosphate O-acyltransferase: KPNIH32_01470.
* 1-Acyl-sn-glycerol 3-phosphate => Phosphatidate. Phosphatidate + CoA <=> 1-Acyl-sn-glycerol 3-phosphate + Acyl-CoA (R02241, EC 2.3.1.51). Catalysed by 1-acyl-sn-glycerol-3-phosphate acyltransferase: KPNIH32_23835.
* Glycerol => sn-Glycerol 3-phosphate. ATP + Glycerol <=> ADP + sn-Glycerol 3-phosphate (R00847, EC 2.7.1.30). Catalysed by glycerol kinase: KPNIH32_07465, glpK (KPNIH32_26950).
* Acyl phosphate + sn-Glycerol 3-phosphate => 1-Acyl-sn-glycerol 3-phosphate. Acyl phosphate + sn-Glycerol 3-phosphate <=> 1-Acyl-sn-glycerol 3-phosphate + Orthophosphate (R12241, EC 2.3.1.275). Catalysed by acyl phosphate:glycerol-3-phosphate acyltransferase: KPNIH32_23980.
* 1,2-Diacyl-sn-glycerol => Phosphatidate. ATP + 1,2-Diacyl-sn-glycerol <=> ADP + Phosphatidate (R02240, EC 2.7.1.107). Catalysed by diacylglycerol kinase (ATP): KPNIH32_01475.
* Digalactosyl-diacylglycerol => 1,2-Diacyl-3-beta-D-galactosyl-sn-glycerol. Digalactosyl-diacylglycerol + H2O <=> 1,2-Diacyl-3-beta-D-galactosyl-sn-glycerol + D-Galactose (R04470, EC 3.2.1.22). Catalysed by alpha-galactosidase: KPNIH32_01900; alpha-galactosidase: KPNIH32_00295.
* Glycerol <=> Glycerone. Glycerol + NAD+ <=> Glycerone + NADH + H+ (R01034, EC 1.1.1.6). Catalysed by glycerol dehydrogenase: gldA (KPNIH32_00490), gldA (KPNIH32_24150).
* Glycerone => Glycerone phosphate. ATP + Glycerone <=> ADP + Glycerone phosphate (R01011, EC 2.7.1.29). Catalysed by glycerone kinase: KPNIH32_24175.
* Glycerone => Glycerone phosphate. Phosphoenolpyruvate + Glycerone <=> Pyruvate + Glycerone phosphate (R01012, EC 2.7.1.121). Catalysed by phosphoenolpyruvate---glycerone phosphotransferase subunit DhaK: KPNIH32_24160; phosphoenolpyruvate---glycerone phosphotransferase subunit DhaL: KPNIH32_24165; phosphoenolpyruvate---glycerone phosphotransferase subunit DhaM: KPNIH32_24170.
* D-Glycerate => 2-Phospho-D-glycerate. D-Glycerate + ATP <=> 2-Phospho-D-glycerate + ADP (R08572, EC 2.7.1.165). Catalysed by glycerate 2-kinase: KPNIH32_13410, KPNIH32_22000, KPNIH32_24410; glycerate 2-kinase: KPNIH32_11095.
* Glycerol <=> D-Glyceraldehyde. Glycerol + NADP+ <=> D-Glyceraldehyde + NADPH + H+ (R01041, EC 1.1.1.2). Catalysed by alcohol dehydrogenase (NADP+): KPNIH32_27025.
* Glycerol => 3-Hydroxypropanal. Glycerol <=> 3-Hydroxypropanal + H2O (R01047, EC 4.2.1.30). Catalysed by glycerol dehydratase large subunit: pduC (KPNIH32_24120); glycerol dehydratase medium subunit: KPNIH32_24115; glycerol dehydratase small subunit: KPNIH32_24110.
* 3-Hydroxypropanal => Propane-1,3-diol. Propane-1,3-diol + NAD+ <=> 3-Hydroxypropanal + NADH + H+ (R03119, EC 1.1.1.202). Catalysed by 1,3-propanediol dehydrogenase: KPNIH32_24130.
* Acyl-[acyl-carrier protein] => Acyl phosphate. Acyl-[acyl-carrier protein] + Orthophosphate <=> Acyl phosphate + Acyl-carrier protein (R12240, EC 2.3.1.274). Catalysed by phosphate acyltransferase: KPNIH32_10180.
